Pathway: Microbial metabolism in diverse environments - Mycoplasma mycoides subsp. capri LC 95010
KEGG pathway mml01120
Organism: Mycoplasma mycoides subsp. capri LC 95010 (Prokaryotes > Bacteria > Mycoplasmatota > Mycoplasma)
Projected from a reference pathway through KEGG orthologs, so not all of it need apply to this organism.
Class: Pathway map

Phosphate acetyltransferase-acetate kinase pathway, acetyl-CoA => acetate (module M00579, complete in this genome)
Step 1: Acetyl-CoA <=> Acetyl phosphate. Acetyl-CoA + Orthophosphate <=> CoA + Acetyl phosphate (R00230, EC 2.3.1.8). Catalysed by phosphate acetyltransferase: pta (MLC_2680).
Step 2: Acetyl phosphate <=> Acetate. ATP + Acetate <=> ADP + Acetyl phosphate (R00315, EC 2.7.2.1). Catalysed by acetate kinase: ackA (MLC_2670).

Reductive pentose phosphate cycle (Calvin cycle) (module M00165, partly present)
Step 1: CO2 + D-Ribulose 1,5-bisphosphate <=> 3-Phospho-D-glycerate. Reaction R00024. No gene is listed for this step.
Step 2: 3-Phospho-D-glycerate <=> 3-Phospho-D-glyceroyl phosphate. ATP + 3-Phospho-D-glycerate <=> ADP + 3-Phospho-D-glyceroyl phosphate (R01512, EC 2.7.2.3). Catalysed by phosphoglycerate kinase: pgk (MLC_6370).
Step 3: 3-Phospho-D-glyceroyl phosphate <=> D-Glyceraldehyde 3-phosphate. D-Glyceraldehyde 3-phosphate + Orthophosphate + NAD+ <=> 3-Phospho-D-glyceroyl phosphate + NADH + H+ (R01061, EC 1.2.1.12). Catalysed by glyceraldehyde 3-phosphate dehydrogenase (phosphorylating): gap (MLC_6380).
Step 4: D-Glyceraldehyde 3-phosphate <=> Glycerone phosphate (R01015, EC 5.3.1.1). Catalysed by triosephosphate isomerase (TIM): tpi (MLC_7440).
Step 5: D-Glyceraldehyde 3-phosphate + Glycerone phosphate <=> D-Fructose 1,6-bisphosphate. D-Fructose 1,6-bisphosphate <=> Glycerone phosphate + D-Glyceraldehyde 3-phosphate (R01068, EC 4.1.2.13). Catalysed by fructose-bisphosphate aldolase, class II: fbaA2 (MLC_1240).
Step 6: D-Fructose 1,6-bisphosphate <=> D-Fructose 6-phosphate. Reaction R00762. No gene is listed for this step.
Step 7: D-Fructose 6-phosphate + D-Glyceraldehyde 3-phosphate <=> D-Erythrose 4-phosphate + D-Xylulose 5-phosphate (R01067, EC 2.2.1.1). Catalysed by transketolase: tkt (MLC_3500).
Step 8: D-Erythrose 4-phosphate + Glycerone phosphate <=> Sedoheptulose 1,7-bisphosphate. Sedoheptulose 1,7-bisphosphate <=> Glycerone phosphate + D-Erythrose 4-phosphate (R01829, EC 4.1.2.13). Catalysed by fructose-bisphosphate aldolase, class II: fbaA2.
Step 9: From the product of step 7: D-Erythrose 4-phosphate + D-Fructose 6-phosphate <=> Sedoheptulose 7-phosphate + D-Glyceraldehyde 3-phosphate. Reaction R08575. No gene is listed for this step.
Step 10: From the product of step 8: Sedoheptulose 1,7-bisphosphate <=> Sedoheptulose 7-phosphate. Reaction R01845. No gene is listed for this step.
Step 11: Sedoheptulose 7-phosphate + D-Glyceraldehyde 3-phosphate <=> D-Ribose 5-phosphate + D-Xylulose 5-phosphate (R01641, EC 2.2.1.1). Catalysed by transketolase: tkt.
Step 12: D-Ribose 5-phosphate <=> D-Ribulose 5-phosphate (R01056, EC 5.3.1.6). Catalysed by ribose 5-phosphate isomerase B: rpiB (MLC_8070).
Step 13: From the product of step 11: D-Xylulose 5-phosphate <=> D-Ribulose 5-phosphate. D-Ribulose 5-phosphate <=> D-Xylulose 5-phosphate (R01529, EC 5.1.3.1). Catalysed by ribulose-phosphate 3-epimerase: rpe (MLC_2360).
Step 14: D-Ribulose 5-phosphate <=> D-Ribulose 1,5-bisphosphate. Reaction R01523. No gene is listed for this step.

Pentose phosphate pathway (Pentose phosphate cycle) (module M00004, partly present)
Step 1: beta-D-Glucose 6-phosphate <=> D-Glucono-1,5-lactone 6-phosphate. Reaction R02736 or R10907. No gene is listed for this step.
Step 2: D-Glucono-1,5-lactone 6-phosphate <=> 6-Phospho-D-gluconate. Reaction R02035. No gene is listed for this step.
Step 3: 6-Phospho-D-gluconate <=> D-Ribulose 5-phosphate. Reaction R01528 or R10221. No gene is listed for this step.
Step 4: D-Ribulose 5-phosphate <=> D-Xylulose 5-phosphate. Reaction R01529 (rpe), as in step 13 of module M00165.
Step 5: From the product of step 3: D-Ribulose 5-phosphate <=> D-Ribose 5-phosphate. Reaction R01056 (rpiB), as in step 12 of module M00165.
Step 6: D-Ribose 5-phosphate + D-Xylulose 5-phosphate <=> Sedoheptulose 7-phosphate + D-Glyceraldehyde 3-phosphate. Reaction R01641 (tkt), as in step 11 of module M00165.
Step 7: Sedoheptulose 7-phosphate + D-Glyceraldehyde 3-phosphate <=> D-Erythrose 4-phosphate + D-Fructose 6-phosphate. Reaction R08575. No gene is listed for this step.
Step 8: D-Erythrose 4-phosphate + D-Xylulose 5-phosphate <=> D-Fructose 6-phosphate + D-Glyceraldehyde 3-phosphate. Reaction R01067 (tkt), as in step 7 of module M00165.
Step 9: D-Fructose 6-phosphate <=> alpha-D-Glucose 6-phosphate. alpha-D-Glucose 6-phosphate <=> D-Fructose 6-phosphate (R13199, EC 5.3.1.9). Catalysed by glucose-6-phosphate isomerase: pgi (MLC_4850).
Step 10: alpha-D-Glucose 6-phosphate <=> beta-D-Glucose 6-phosphate (R02739, EC 5.3.1.9). Catalysed by glucose-6-phosphate isomerase: pgi.

Further reactions
  Glycine <=> L-Serine. 5,10-Methylenetetrahydrofolate + Glycine + H2O <=> Tetrahydrofolate + L-Serine (R00945, EC 2.1.2.1). Catalysed by glycine hydroxymethyltransferase: glyA (MLC_8060).
  2-Phospho-D-glycerate <=> Phosphoenolpyruvate. 2-Phospho-D-glycerate <=> Phosphoenolpyruvate + H2O (R00658, EC 4.2.1.11). Catalysed by enolase 1/2/3: eno (MLC_2850).
  10-Formyltetrahydrofolate <=> 5,10-Methenyltetrahydrofolate. 5,10-Methenyltetrahydrofolate + H2O <=> 10-Formyltetrahydrofolate + H+ (R01655, EC 3.5.4.9). Catalysed by methylenetetrahydrofolate dehydrogenase (NADP+) / methenyltetrahydrofolate cyclohydrolase: folD (MLC_7060).
  5,10-Methenyltetrahydrofolate <=> 5,10-Methylenetetrahydrofolate. 5,10-Methylenetetrahydrofolate + NADP+ <=> 5,10-Methenyltetrahydrofolate + NADPH (R01220, EC 1.5.1.5). Catalysed by methylenetetrahydrofolate dehydrogenase (NADP+) / methenyltetrahydrofolate cyclohydrolase: folD.
  Ascorbate <=> L-Ascorbate 6-phosphate. Protein N(pi)-phospho-L-histidine + Ascorbate <=> Protein histidine + L-Ascorbate 6-phosphate (R07671, EC 2.7.1.194). Catalysed by ascorbate PTS system EIIA or EIIAB component: pts (MLC_3750); ascorbate PTS system EIIB component: MLC_3760.
  D-Fructose 6-phosphate <=> D-Fructose 1,6-bisphosphate. ATP + D-Fructose 6-phosphate <=> ADP + D-Fructose 1,6-bisphosphate (R00756, EC 2.7.1.11). Catalysed by 6-phosphofructokinase 1: pfk (MLC_2780).
  Pyruvate <=> Phosphoenolpyruvate. ATP + Pyruvate <=> ADP + Phosphoenolpyruvate (R00200, EC 2.7.1.40). Catalysed by pyruvate kinase: pyk (MLC_2770).
  Pyruvate <=> Acetyl-CoA. Pyruvate + CoA + NAD+ <=> Acetyl-CoA + CO2 + NADH + H+ (R00209, EC 1.2.1.104). Catalysed by pyruvate dehydrogenase E1 component subunit alpha: pdhA (MLC_2720); pyruvate dehydrogenase E1 component subunit beta: pdhB (MLC_2710); dihydrolipoyl dehydrogenase: pdhD (MLC_2690), pdhD (MLC_5240); pyruvate dehydrogenase E2 component (dihydrolipoyllysine-residue acetyltransferase): pdhC (MLC_2700).
  2-Oxoglutarate <=> Succinyl-CoA. 2-Oxoglutarate + CoA + NAD+ <=> Succinyl-CoA + CO2 + NADH + H+ (R08549, EC 1.2.1.105). Catalysed by dihydrolipoyl dehydrogenase: pdhD.
  D-Glyceraldehyde 3-phosphate <=> 3-Phospho-D-glycerate. D-Glyceraldehyde 3-phosphate + NADP+ + H2O <=> 3-Phospho-D-glycerate + NADPH + H+ (R01058, EC 1.2.1.9). Catalysed by glyceraldehyde-3-phosphate dehydrogenase (NADP+): gapN (MLC_4890).
  D-Ribose 5-phosphate <=> 5-Phospho-alpha-D-ribose 1-diphosphate. ATP + D-Ribose 5-phosphate <=> AMP + 5-Phospho-alpha-D-ribose 1-diphosphate (R01049, EC 2.7.6.1). Catalysed by ribose-phosphate pyrophosphokinase: prs (MLC_8380).
  L-Serine <=> 5,10-Methylenetetrahydromethanopterin. L-Serine + 5,6,7,8-Tetrahydromethanopterin <=> 5,10-Methylenetetrahydromethanopterin + Glycine + H2O (R09099, EC 2.1.2.1). Catalysed by glycine hydroxymethyltransferase: glyA.
  2-Phospho-D-glycerate <=> 3-Phospho-D-glycerate (R01518, EC 5.4.2.12). Catalysed by 2,3-bisphosphoglycerate-independent phosphoglycerate mutase: gpmI (MLC_7460).
  alpha-D-Glucose 6-phosphate <=> beta-D-Fructose 6-phosphate (R02740, EC 5.3.1.9). Catalysed by glucose-6-phosphate isomerase: pgi.
  3'-Phosphoadenylyl sulfate <=> Adenylyl sulfate. 3'-Phosphoadenylyl sulfate + H2O <=> Adenylyl sulfate + Orthophosphate (R00508, EC 3.1.3.7). Catalysed by bifunctional oligoribonuclease and PAP phosphatase NrnA: dhh (MLC_1310).
  Carbamoyl phosphate <=> Ammonia + CO2. ATP + Ammonia + HCO3- <=> ADP + Carbamoyl phosphate + H2O (R00150, EC 2.7.2.2). Catalysed by carbamate kinase: arcC (MLC_6520).
  D-Glucose 1-phosphate <=> UDP-glucose. UTP + D-Glucose 1-phosphate <=> Diphosphate + UDP-glucose (R00289, EC 2.7.7.9). Catalysed by UTP--glucose-1-phosphate uridylyltransferase: galU (MLC_1070), galU (MLC_8170).
  D-Fructose 1-phosphate <=> Glycerone phosphate. D-Fructose 1-phosphate <=> Glycerone phosphate + D-Glyceraldehyde (R02568, EC 4.1.2.13). Catalysed by fructose-bisphosphate aldolase, class II: fbaA2.
  beta-D-Glucose <=> beta-D-Glucose 6-phosphate. ATP + beta-D-Glucose <=> ADP + beta-D-Glucose 6-phosphate (R01600, EC 2.7.1.2). Catalysed by glucokinase: glk (MLC_7910).
  alpha-D-Glucose <=> alpha-D-Glucose 6-phosphate. ATP + alpha-D-Glucose <=> ADP + alpha-D-Glucose 6-phosphate (R01786, EC 2.7.1.2). Catalysed by glucokinase: glk.
  D-Glucose 1-phosphate <=> alpha-D-Glucose 6-phosphate (R00959, EC 5.4.2.2). Catalysed by phosphoglucomutase: manB (MLC_7500).
  (S)-Lactate <=> Pyruvate. (S)-Lactate + NAD+ <=> Pyruvate + NADH + H+ (R00703, EC 1.1.1.27). Catalysed by L-lactate dehydrogenase: ldh (MLC_5130).
  N-Succinyl-LL-2,6-diaminoheptanedioate <=> LL-2,6-Diaminoheptanedioate. N-Succinyl-LL-2,6-diaminoheptanedioate + H2O <=> Succinate + LL-2,6-Diaminoheptanedioate (R02734, EC 3.5.1.18). Catalysed by succinyl-diaminopimelate desuccinylase: pepV (MLC_5320).
  D-Fructose <=> D-Fructose 1-phosphate. Protein N(pi)-phospho-L-histidine + D-Fructose <=> Protein histidine + D-Fructose 1-phosphate (R03232, EC 2.7.1.202). Catalysed by fructose PTS system EIIA component: fruA (MLC_7690); fructose PTS system EIIBC or EIIC component: fruA (MLC_3140), fruA (MLC_7540).
  D-Allose 6-phosphate <=> D-Allulose 6-phosphate (R09030, EC 5.3.1.6). Catalysed by ribose 5-phosphate isomerase B: rpiB.

Modules complete in this genome
  Phosphate acetyltransferase-acetate kinase pathway, acetyl-CoA => acetate (M00579)
